Glycerolipid metabolism - Halobacterium sp. GSL-19
KEGG pathway hags00561
Organism: Halobacterium sp. GSL-19 (Prokaryotes > Archaea > Methanobacteriota > Halobacterium)
Projected from a reference pathway through KEGG orthologs, so not all of it need apply to this organism.
Class: Metabolism > Lipid metabolism

Reactions:
  Glycerol => sn-Glycerol 3-phosphate. ATP + Glycerol <=> ADP + sn-Glycerol 3-phosphate (R00847, EC 2.7.1.30). Catalysed by glycerol kinase: glpK (JT689_09250).
  1,2-Diacyl-3-alpha-D-glucosyl-sn-glycerol => alpha-Kojibiosyldiacylglycerol. UDP-glucose + 1,2-Diacyl-3-alpha-D-glucosyl-sn-glycerol <=> UDP + alpha-Kojibiosyldiacylglycerol (R05164, EC 2.4.1.208). Catalysed by 1,2-diacylglycerol-3-alpha-glucose alpha-1,2-glucosyltransferase: JT689_03785.
  D-Glyceraldehyde <=> D-Glycerate. D-Glyceraldehyde + NAD+ + H2O <=> D-Glycerate + NADH + H+ (R01752, EC 1.2.1.3). Catalysed by aldehyde dehydrogenase (NAD+): JT689_04460, JT689_11610.
